Corynebacterium_ureicelerivorans (opencobra/cobratoolbox): Miscellaneous
Organism: Corynebacterium ureicelerivorans
3 reactions and 2 genes.

1. carboxylic acid dissociation (H2CO3D)
   H2O + CO2 ⇌ H+ + Bicarbonate  (cytosol)
   Genes: g.244935.CDS.1428

2. inorganic triphosphatase (PPA2), EC 3.6.1.25
   H2O + triphosphate(5-) → H+ + phosphate + Diphosphate  (cytosol)

3. Peroxidase (multiple substrates) (PRDX), EC 1.11.1.21, 1.11.1.6, 1.11.1.7
   Hydrogen peroxide + methanol → 2 H2O + formaldehyde  (cytosol)
   Genes: g.244935.CDS.196

Genes: g.244935.CDS.1428, g.244935.CDS.196